One subsystem of 91892.16 (emmamglass/PATHGENN), a genome-scale metabolic model of Legionella pneumophila subsp. fraseri: 7 reactions and 8 genes.
The model file names no subsystems; reactions are grouped by the subsystem or pathway that their identifiers have in BiGG, VMH, KEGG or MetaCyc, so a group may be only a fragment of its pathway.
Identifiers like svo:SVI_3467 are KEGG genes, often of other species, which seem to stand in for this genome's matching genes.

reaction | equation | compartment | EC | gene rule | PMID
Methylamine:L-glutamate N-methyltransferase | Methanamine + L-Glutamate ⇌ N-Methyl-L-glutamate + NH3 | cytosol | 2.1.1.21 | svo:SVI_3467 or spl:Spea_3227 | -
Phosphofructokinase | ATP + D-fructose-6-phosphate ⇌ D-fructose-1,6-bisphosphate + ADP + H+ | cytosol | 2.7.1.11 | lpf:lpl1877 | -
Fructose-Bisphosphate Aldolase, Putative | Glycerone-phosphate + Glyceraldehyde3-phosphate ⇌ D-fructose-1,6-bisphosphate | cytosol | 4.1.2.13 | lph:LPV_0572 | -
rxn07849 | Formylmethanofuran + H2O ⇌ Methanofuran + Formate | cytosol | 1.2.99.5 | mmet:MCMEM_1320 | -
5,10-methylenetetrahydromethanopterin:glycine hydroxymethyltransferase | H4MPT + L-Serine ⇌ 5,10-Methylenetetrahydromethanopterin + H2O + Glycine | cytosol | 2.1.2.-, 2.1.2.1 | lph:LPV_0849 | -
L-glutamate:coenzyme gamma-F420-2 (ADP-forming) | Coenzyme F420 + ATP + L-Glutamate → 5-O-({[(2S)-1-{[(1S)-1-carboxylato-4-{[(1S)-1-carboxylato-4-{[(1S)-1,3-dicarboxylatopropyl]amino}-4-oxobutyl]amino}-4-oxobutyl]amino}-1-oxopropan-2-yl]oxy}phosphinato)-1-deoxy-1-(8-hydroxy-2,4-dioxo-2H-pyrimido[4,5-b]quinolin-3-id-10(4H)-yl)-D-ribitol + ADP + Phosphate + H+ | cytosol | 6.3.2.32 | fpl:Ferp_2172 | -
carbon-monoxide,water:ferredoxin oxidoreductase | CO2 + 3 H+ + Reducedferredoxin ⇌ H2O + CO + Oxidizedferredoxin | cytosol | 1.2.7.4 | mmd:GYY_08350 | -

Genes: svo:SVI_3467, spl:Spea_3227, lpf:lpl1877, mmet:MCMEM_1320, lph:LPV_0849, fpl:Ferp_2172, mmd:GYY_08350, lph:LPV_0572

Subsystem: Methane metabolism